Quorum sensing - Lentilactobacillus buchneri NRRL B-30929
KEGG pathway lbh02024
Organism: Lentilactobacillus buchneri NRRL B-30929 (Prokaryotes > Bacteria > Bacilli > Lentilactobacillus)
Genes are placed on KEGG's reference pathway by orthology. The organism may not use every step.
Class: Cellular Processes > Cellular community - prokaryotes

Quorum sensing (QS) is a regulatory system that allows bacteria to share information about cell density and adjust gene expression accordingly. All QS bacteria produce and release chemical signal molecules called autoinducers (AIs) that increase in concentration as a function of cell density. The most commonly studied AIs belong to one of the following three categories: acylated homoserine lactones, also referred to as AI-1, used by Gram-negative bacteria; peptide signals, used by Gram-positive bacteria; and AI-2, used by both Gram-negative and Gram-positive bacteria. QS can be divided into at least 4 steps: production of AIs by the bacterial cell; release of AIs, either actively or passively, into the surrounding environment; recognition of AIs by specific receptors; and leading to changes in gene regulation once they exceed a threshold concentration. The processes controlled by QS include virulence, competence, conjugation, antibiotic production, motility, sporulation, and biofilm formation.

## Interactions and regulation (reference wiring, genes placed by orthology)
  Oxygen activates Lbuc_0673 [ciaH].
  Lbuc_0673 [ciaH] activates Lbuc_0672 [ciaR] by phosphorylation.
  Lbuc_0333 [luxS] is linked to R-THMF (relation type not given).

## Genes
  Lbuc_0333: quorum-sensing autoinducer 2 (AI-2), LuxS [K07173; EC 4.4.1.21]
  Lbuc_2345: Anthranilate synthase [K01657; EC 4.1.3.27]
  Lbuc_2346: glutamine amidotransferase of anthranilate synthase [K01658; EC 4.1.3.27]
  Lbuc_0100: glutamate decarboxylase [K01580; EC 4.1.1.15]
  Lbuc_0099: amino acid permease-associated region [K20265]
  Lbuc_0315: amino acid permease-associated region [K20265]
  Lbuc_1933: protein of unknown function DUF606 [K09936]
  Lbuc_0673: integral membrane sensor signal transduction histidine kinase [K14982; EC 2.7.13.3]
  Lbuc_0672: two component transcriptional regulator, winged helix family [K14983]
  Lbuc_0062: ABC-type transporter, periplasmic subunit [K15580]
  Lbuc_0107: ABC-type transporter, periplasmic subunit [K15580]
  Lbuc_0131: ABC-type transporter, periplasmic subunit [K15580]
  Lbuc_0238: ABC-type transporter, periplasmic subunit [K15580]
  Lbuc_0282: ABC-type transporter, periplasmic subunit [K15580]
  Lbuc_1158: ABC-type transporter, periplasmic subunit [K15580]
  Lbuc_1250: ABC-type transporter, periplasmic subunit [K15580]
  Lbuc_1825: ABC-type transporter, periplasmic subunit [K15580]
  Lbuc_1861: ABC-type transporter, periplasmic subunit [K15580]
  Lbuc_1824: ABC-type transporter, integral membrane subunit [K15581]
  Lbuc_1823: ABC-type transporter, integral membrane subunit [K15582]
  Lbuc_1822: oligopeptide/dipeptide ABC transporter, ATPase subunit [K15583]
  Lbuc_1821: Nickel-transporting ATPase [K10823]
  Lbuc_0138: ABC-type transporter, periplasmic subunit [K02035]
  Lbuc_2222: ABC-type transporter, periplasmic subunit [K02035]
  Lbuc_2224: ABC-type transporter, integral membrane subunit [K02033]
  Lbuc_2223: ABC-type transporter, integral membrane subunit [K02034]
  Lbuc_2226: oligopeptide/dipeptide ABC transporter, ATPase subunit [K02031]
  Lbuc_2225: Nickel-transporting ATPase [K02032]
  Lbuc_1740: Tagatose-bisphosphate aldolase [K01635; EC 4.1.2.40]
  Lbuc_1183: membrane protein insertase, YidC/Oxa1 family [K03217]
  Lbuc_2365: Membrane protein oxaA [K03217]
  Lbuc_1466: preprotein translocase, SecE subunit [K03073]
  Lbuc_1313: preprotein translocase, SecG subunit [K03075]
  Lbuc_1708: preprotein translocase, SecY subunit [K03076]
  Lbuc_0921: preprotein translocase, YajC subunit [K03210]
  Lbuc_1348: Protein translocase subunit secA [K03070; EC 7.4.2.8]
  Lbuc_1121: signal recognition particle-docking protein FtsY [K03110]
  Lbuc_1119: signal recognition particle protein [K03106; EC 3.6.5.4]
